YL27 (AGStecher/OMM12-Resource): phosphatidylinositol biosynthesis I (bacteria)
Organism: an organism or community that the file does not name
4 reactions and 1 gene.

1. 1D-myo-inositol-3-phosphate lyase (isomerizing), EC 5.5.1.4
   D-glucose-6-phosphate ⇌ Inositol 3-phosphate  (cytosol)
   Genes: QQR10023_1

2. 1D-myo-inositol-3-phosphate lyase (isomerizing), EC 5.5.1.4
   6-O-phosphonato-alpha-D-glucopyranose ⇌ Inositol 3-phosphate  (cytosol)
   Genes: QQR10023_1

3. 1D-myo-inositol-3-phosphate lyase (isomerizing), EC 5.5.1.4
   beta-D-Glucose 6-phosphate ⇌ Inositol 3-phosphate  (cytosol)
   Genes: QQR10023_1

4. myo-Inositol Synthesis, EC 5.5.1.4
   H2O + D-glucose-6-phosphate → Phosphate + L-Inositol  (cytosol)
   Genes: QQR10023_1